# Cardiolipin Biosynthesis CL(8:0/8:0/17:0/i-24:0) (SMP0288505)

Organism: Homo sapiens
Category: Metabolite Pathway / Metabolic

## Description
Cardiolipin (CL) is an important component of the inner mitochondrial membrane where it constitutes about 20% of the total lipid composition. It is essential for the optimal function of numerous enzymes that are involved in mitochondrial energy metabolism (Wikipedia). Cardiolipin biosynthesis occurs mainly in the mitochondria, but there also exists an alternative synthesis route for CDP-diacylglycerol that takes place in the endoplasmic reticulum. This second route may supplement this pathway. All membrane-localized enzymes are coloured dark green in the image. First, dihydroxyacetone phosphate (or glycerone phosphate) from glycolysis is used by the cytosolic enzyme glycerol-3-phosphate dehydrogenase [NAD(+)] to synthesize sn-glycerol 3-phosphate. Second, the mitochondrial outer membrane enzyme glycerol-3-phosphate acyltransferase esterifies an acyl-group to the sn-1 position of sn-glycerol 3-phosphate to form 1-acyl-sn-glycerol 3-phosphate (lysophosphatidic acid or LPA). Third, the enzyme 1-acyl-sn-glycerol-3-phosphate acyltransferase converts LPA into phosphatidic acid (PA or 1,2-diacyl-sn-glycerol 3-phosphate) by esterifying an acyl-group to the sn-2 position of the glycerol backbone. PA is then transferred to the inner mitochondrial membrane to continue cardiolipin synthesis. Fourth, magnesium-dependent phosphatidate cytidylyltransferase catalyzes the conversion of PA into CDP-diacylglycerol. Fifth, CDP-diacylglycerol--glycerol-3-phosphate 3-phosphatidyltransferase synthesizes phosphatidylglycerophosphate (PGP). Sixth, phosphatidylglycerophosphatase and protein-tyrosine phosphatase dephosphorylates PGP to form phosphatidylglycerol (PG). Last, cardiolipin synthase catalyzes the synthesis of cardiolipin by transferring a phosphatidyl group from a second CDP-diacylglycerol to PG. It requires a divalent metal cation cofactor.

## References
PMID 16678169, PMID 21173190, PMID 22409430, PMID 16460752, PMID 24549054, PMID 7772607, PMID 14702039, PMID 17974005